# Biosynthesis of amino acids - Bartonella taylorii
KEGG pathway btay01230
Organism: Bartonella taylorii (Prokaryotes > Bacteria > Alphaproteobacteria > Bartonella)
Derived from the reference map by orthology, which does not show that the pathway is active here.
Class: Pathway map

This map presents a modular architecture of the biosynthesis pathways of twenty amino acids, which may be viewed as consisting of the core part and its extensions. The core part is the KEGG module for conversion of three-carbon compounds from glyceraldehyde-3P to pyruvate, together with the pathways around serine and glycine. This KEGG module is the most conserved one in the KEGG MODULE database and is found in almost all the completely sequenced genomes. The extensions are the pathways containing the reaction modules RM001, RM033, RM032, and RM002 for biosynthesis of branched-chain amino acids (left) and basic amino acids (bottom), and the pathways for biosynthesis of histidine and aromatic amino acids (top right). It is interesting to note that the so-called essential amino acids that cannot be synthesized in human and other organisms generally appear in these extensions. Furthermore, the bottom extension of basic amino acids appears to be most divergent containing multiple pathways for lysine biosynthesis and multiple gene sets for arginine biosynthesis.

## Lysine biosynthesis, succinyl-DAP pathway, aspartate => lysine (module M00016, complete in this genome)
1) L-Aspartate => 4-Phospho-L-aspartate. ATP + L-Aspartate <=> ADP + 4-Phospho-L-aspartate (R00480, EC 2.7.2.4). Catalysed by aspartate kinase: LAJ60_07900.
2) 4-Phospho-L-aspartate => L-Aspartate 4-semialdehyde. L-Aspartate 4-semialdehyde + Orthophosphate + NADP+ <=> 4-Phospho-L-aspartate + NADPH + H+ (R02291, EC 1.2.1.11). Catalysed by aspartate-semialdehyde dehydrogenase: LAJ60_03575.
3) L-Aspartate 4-semialdehyde => (2S,4S)-4-Hydroxy-2,3,4,5-tetrahydrodipicolinate. L-Aspartate 4-semialdehyde + Pyruvate <=> (2S,4S)-4-Hydroxy-2,3,4,5-tetrahydrodipicolinate + H2O (R10147, EC 4.3.3.7). Catalysed by 4-hydroxy-tetrahydrodipicolinate synthase: dapA (LAJ60_00125).
4) (2S,4S)-4-Hydroxy-2,3,4,5-tetrahydrodipicolinate => 2,3,4,5-Tetrahydrodipicolinate. 2,3,4,5-Tetrahydrodipicolinate + NAD+ + H2O <=> (2S,4S)-4-Hydroxy-2,3,4,5-tetrahydrodipicolinate + NADH + H+ (R04198, EC 1.17.1.8). Catalysed by 4-hydroxy-tetrahydrodipicolinate reductase: dapB (LAJ60_04420). Alternatively: 2,3,4,5-Tetrahydrodipicolinate + NADP+ + H2O <=> (2S,4S)-4-Hydroxy-2,3,4,5-tetrahydrodipicolinate + NADPH + H+ (R04199, EC 1.17.1.8). Catalysed by 4-hydroxy-tetrahydrodipicolinate reductase: dapB.
5) 2,3,4,5-Tetrahydrodipicolinate => N-Succinyl-2-L-amino-6-oxoheptanedioate. Succinyl-CoA + 2,3,4,5-Tetrahydrodipicolinate + H2O <=> CoA + N-Succinyl-2-L-amino-6-oxoheptanedioate (R04365, EC 2.3.1.117). Catalysed by 2,3,4,5-tetrahydropyridine-2,6-dicarboxylate N-succinyltransferase: dapD (LAJ60_06540).
6) N-Succinyl-2-L-amino-6-oxoheptanedioate => N-Succinyl-LL-2,6-diaminoheptanedioate. N-Succinyl-LL-2,6-diaminoheptanedioate + 2-Oxoglutarate <=> N-Succinyl-2-L-amino-6-oxoheptanedioate + L-Glutamate (R04475, EC 2.6.1.17). Catalysed by acetylornithine/N-succinyldiaminopimelate aminotransferase: LAJ60_06715.
7) N-Succinyl-LL-2,6-diaminoheptanedioate => LL-2,6-Diaminoheptanedioate. N-Succinyl-LL-2,6-diaminoheptanedioate + H2O <=> Succinate + LL-2,6-Diaminoheptanedioate (R02734, EC 3.5.1.18). Catalysed by succinyl-diaminopimelate desuccinylase: dapE (LAJ60_06450).
8) LL-2,6-Diaminoheptanedioate <=> meso-2,6-Diaminoheptanedioate (R02735, EC 5.1.1.7). Catalysed by diaminopimelate epimerase: dapF (LAJ60_06165).
9) meso-2,6-Diaminoheptanedioate => L-Lysine. meso-2,6-Diaminoheptanedioate <=> L-Lysine + CO2 (R00451, EC 4.1.1.20). Catalysed by diaminopimelate decarboxylase: lysA (LAJ60_05955).

## Shikimate pathway, phosphoenolpyruvate + erythrose-4P => chorismate (module M00022, complete in this genome)
1) Phosphoenolpyruvate + D-Erythrose 4-phosphate => 2-Dehydro-3-deoxy-D-arabino-heptonate 7-phosphate. Phosphoenolpyruvate + D-Erythrose 4-phosphate + H2O <=> 2-Dehydro-3-deoxy-D-arabino-heptonate 7-phosphate + Orthophosphate (R01826, EC 2.5.1.54). Catalysed by 3-deoxy-7-phosphoheptulonate synthase: LAJ60_00850.
2) 2-Dehydro-3-deoxy-D-arabino-heptonate 7-phosphate => 3-Dehydroquinate. 2-Dehydro-3-deoxy-D-arabino-heptonate 7-phosphate <=> 3-Dehydroquinate + Orthophosphate (R03083, EC 4.2.3.4). Catalysed by 3-dehydroquinate synthase: aroB (LAJ60_06065).
3) 3-Dehydroquinate => 3-Dehydroshikimate. 3-Dehydroquinate <=> 3-Dehydroshikimate + H2O (R03084, EC 4.2.1.10). Catalysed by 3-dehydroquinate dehydratase II: aroQ (LAJ60_06775).
4) 3-Dehydroshikimate => Shikimate. Shikimate + NADP+ <=> 3-Dehydroshikimate + NADPH + H+ (R02413, EC 1.1.1.25). Catalysed by shikimate dehydrogenase: LAJ60_06235.
5) Shikimate => Shikimate 3-phosphate. ATP + Shikimate <=> ADP + Shikimate 3-phosphate (R02412, EC 2.7.1.71). Catalysed by shikimate kinase: LAJ60_06060.
6) Shikimate 3-phosphate => 5-O-(1-Carboxyvinyl)-3-phosphoshikimate. Phosphoenolpyruvate + Shikimate 3-phosphate <=> Orthophosphate + 5-O-(1-Carboxyvinyl)-3-phosphoshikimate (R03460, EC 2.5.1.19). Catalysed by 3-phosphoshikimate 1-carboxyvinyltransferase: aroA (LAJ60_06655).
7) 5-O-(1-Carboxyvinyl)-3-phosphoshikimate => Chorismate. 5-O-(1-Carboxyvinyl)-3-phosphoshikimate <=> Chorismate + Orthophosphate (R01714, EC 4.2.3.5). Catalysed by chorismate synthase: aroC (LAJ60_08040).

## Glycolysis, core module involving three-carbon compounds (module M00002, complete in this genome)
1) Glycerone phosphate <=> D-Glyceraldehyde 3-phosphate. D-Glyceraldehyde 3-phosphate <=> Glycerone phosphate (R01015, EC 5.3.1.1). Catalysed by triosephosphate isomerase (TIM): tpiA (LAJ60_00455).
2) D-Glyceraldehyde 3-phosphate <=> 3-Phospho-D-glyceroyl phosphate. D-Glyceraldehyde 3-phosphate + Orthophosphate + NAD+ <=> 3-Phospho-D-glyceroyl phosphate + NADH + H+ (R01061, EC 1.2.1.12). Catalysed by glyceraldehyde 3-phosphate dehydrogenase (phosphorylating): gap (LAJ60_05425).
3) 3-Phospho-D-glyceroyl phosphate <=> 3-Phospho-D-glycerate. ATP + 3-Phospho-D-glycerate <=> ADP + 3-Phospho-D-glyceroyl phosphate (R01512, EC 2.7.2.3). Catalysed by phosphoglycerate kinase: LAJ60_05420.
4) 3-Phospho-D-glycerate <=> 2-Phospho-D-glycerate. 2-Phospho-D-glycerate <=> 3-Phospho-D-glycerate (R01518, EC 5.4.2.11). Catalysed by 2,3-bisphosphoglycerate-dependent phosphoglycerate mutase: LAJ60_04425.
5) 2-Phospho-D-glycerate <=> Phosphoenolpyruvate. 2-Phospho-D-glycerate <=> Phosphoenolpyruvate + H2O (R00658, EC 4.2.1.11). Catalysed by enolase 1/2/3: eno (LAJ60_00475).
6) Phosphoenolpyruvate => Pyruvate. ATP + Pyruvate <=> ADP + Phosphoenolpyruvate (R00200, EC 2.7.1.40). Catalysed by pyruvate kinase: pyk (LAJ60_05450).

## Threonine biosynthesis, aspartate => homoserine => threonine (module M00018, complete in this genome)
1) L-Aspartate => 4-Phospho-L-aspartate. Reaction R00480 (LAJ60_07900), as in step 1 of module M00016.
2) 4-Phospho-L-aspartate => L-Aspartate 4-semialdehyde. Reaction R02291 (LAJ60_03575), as in step 2 of module M00016.
3) L-Aspartate 4-semialdehyde => L-Homoserine. L-Homoserine + NAD+ <=> L-Aspartate 4-semialdehyde + NADH + H+ (R01773, EC 1.1.1.3). Catalysed by homoserine dehydrogenase: LAJ60_02015. Alternatively: L-Homoserine + NADP+ <=> L-Aspartate 4-semialdehyde + NADPH + H+ (R01775, EC 1.1.1.3). Catalysed by homoserine dehydrogenase: LAJ60_02015.
4) L-Homoserine => O-Phospho-L-homoserine. ATP + L-Homoserine <=> ADP + O-Phospho-L-homoserine (R01771, EC 2.7.1.39). Catalysed by homoserine kinase type II: LAJ60_08090.
5) O-Phospho-L-homoserine => L-Threonine. O-Phospho-L-homoserine + H2O <=> L-Threonine + Orthophosphate (R01466, EC 4.2.3.1). Catalysed by threonine synthase: thrC (LAJ60_08120).

## Ornithine biosynthesis, glutamate => ornithine (module M00028, complete in this genome)
1) L-Glutamate => N-Acetyl-L-glutamate. Acetyl-CoA + L-Glutamate <=> CoA + N-Acetyl-L-glutamate (R00259, EC 2.3.1.1). Catalysed by glutamate N-acetyltransferase / amino-acid N-acetyltransferase: argJ (LAJ60_07190).
2) N-Acetyl-L-glutamate => N-Acetyl-L-glutamate 5-phosphate. ATP + N-Acetyl-L-glutamate <=> ADP + N-Acetyl-L-glutamate 5-phosphate (R02649, EC 2.7.2.8). Catalysed by acetylglutamate kinase: argB (LAJ60_06525).
3) N-Acetyl-L-glutamate 5-phosphate => N-Acetyl-L-glutamate 5-semialdehyde. N-Acetyl-L-glutamate 5-semialdehyde + Orthophosphate + NADP+ <=> N-Acetyl-L-glutamate 5-phosphate + NADPH + H+ (R03443, EC 1.2.1.38). Catalysed by N-acetyl-gamma-glutamyl-phosphate reductase: argC (LAJ60_01690).
4) N-Acetyl-L-glutamate 5-semialdehyde => N-Acetylornithine. N-Acetylornithine + 2-Oxoglutarate <=> N-Acetyl-L-glutamate 5-semialdehyde + L-Glutamate (R02283, EC 2.6.1.11). Catalysed by acetylornithine/N-succinyldiaminopimelate aminotransferase: LAJ60_06715.
5) N-Acetylornithine => L-Ornithine. N-Acetylornithine + L-Glutamate <=> L-Ornithine + N-Acetyl-L-glutamate (R02282, EC 2.3.1.35). Catalysed by glutamate N-acetyltransferase / amino-acid N-acetyltransferase: argJ.

## Pentose phosphate pathway, non-oxidative phase, fructose-6P => ribose-5P (module M00007, complete in this genome)
1) D-Fructose 6-phosphate + D-Glyceraldehyde 3-phosphate <=> D-Erythrose 4-phosphate + D-Xylulose 5-phosphate (R01067, EC 2.2.1.1). Catalysed by transketolase: tkt (LAJ60_05435), LAJ60_07490, LAJ60_07495.
2) D-Erythrose 4-phosphate + D-Fructose 6-phosphate <=> Sedoheptulose 7-phosphate + D-Glyceraldehyde 3-phosphate. Sedoheptulose 7-phosphate + D-Glyceraldehyde 3-phosphate <=> D-Erythrose 4-phosphate + D-Fructose 6-phosphate (R08575, EC 2.2.1.2). Catalysed by transaldolase: fsa (LAJ60_05570).
3) Sedoheptulose 7-phosphate + D-Glyceraldehyde 3-phosphate <=> D-Ribose 5-phosphate + D-Xylulose 5-phosphate (R01641, EC 2.2.1.1). Catalysed by transketolase: tkt, LAJ60_07490, LAJ60_07495.
4) D-Xylulose 5-phosphate <=> D-Ribulose 5-phosphate. D-Ribulose 5-phosphate <=> D-Xylulose 5-phosphate (R01529, EC 5.1.3.1). Catalysed by ribulose-phosphate 3-epimerase: rpe (LAJ60_01865).
5) D-Ribulose 5-phosphate <=> D-Ribose 5-phosphate. D-Ribose 5-phosphate <=> D-Ribulose 5-phosphate (R01056, EC 5.3.1.6). Catalysed by ribose 5-phosphate isomerase A: rpiA (LAJ60_00835).

## Citrate cycle, first carbon oxidation, oxaloacetate => 2-oxoglutarate (module M00010, complete in this genome)
1) Oxaloacetate + Acetyl-CoA => Citrate. Citrate + CoA <=> Acetyl-CoA + H2O + Oxaloacetate (R00351, EC 2.3.3.1). Catalysed by citrate synthase: gltA (LAJ60_00820).
2) Citrate => Isocitrate. Citrate <=> cis-Aconitate + H2O (R01325, EC 4.2.1.3). Catalysed by aconitate hydratase: acnA (LAJ60_06750). Then: Isocitrate <=> cis-Aconitate + H2O (R01900, EC 4.2.1.3). Catalysed by aconitate hydratase: acnA. Alternatively: Citrate <=> Isocitrate (R01324, EC 4.2.1.3). Catalysed by aconitate hydratase: acnA.
3) Isocitrate => 2-Oxoglutarate. Isocitrate + NADP+ <=> Oxalosuccinate + NADPH + H+ (R01899, EC 1.1.1.42). Catalysed by isocitrate dehydrogenase: LAJ60_02025. Then: Oxalosuccinate <=> 2-Oxoglutarate + CO2 (R00268, EC 1.1.1.42). Catalysed by isocitrate dehydrogenase: LAJ60_02025. Alternatively: Isocitrate + NADP+ <=> 2-Oxoglutarate + CO2 + NADPH + H+ (R00267, EC 1.1.1.42). Catalysed by isocitrate dehydrogenase: LAJ60_02025.

## Proline biosynthesis, glutamate => proline (module M00015, complete in this genome)
1) L-Glutamate => L-Glutamyl 5-phosphate. ATP + L-Glutamate <=> ADP + L-Glutamyl 5-phosphate (R00239, EC 2.7.2.11). Catalysed by glutamate 5-kinase: proB (LAJ60_06975).
2) L-Glutamyl 5-phosphate => L-Glutamate 5-semialdehyde. L-Glutamate 5-semialdehyde + Orthophosphate + NADP+ <=> L-Glutamyl 5-phosphate + NADPH + H+ (R03313, EC 1.2.1.41). Catalysed by glutamate-5-semialdehyde dehydrogenase: LAJ60_06980.
3) L-Glutamate 5-semialdehyde => (S)-1-Pyrroline-5-carboxylate. L-Glutamate 5-semialdehyde <=> (S)-1-Pyrroline-5-carboxylate + H2O (R03314). Non-enzymatic.
4) (S)-1-Pyrroline-5-carboxylate => L-Proline. L-Proline + NADP+ <=> (S)-1-Pyrroline-5-carboxylate + NADPH + H+ (R01251, EC 1.5.1.2). Catalysed by pyrroline-5-carboxylate reductase: LAJ60_04370.

## Arginine biosynthesis, ornithine => arginine (module M00844, complete in this genome)
1) Carbamoyl phosphate + L-Ornithine => L-Citrulline. Carbamoyl phosphate + L-Ornithine <=> Orthophosphate + L-Citrulline (R01398, EC 2.1.3.3). Catalysed by ornithine carbamoyltransferase: argF (LAJ60_06710).
2) L-Citrulline + L-Aspartate => N-(L-Arginino)succinate. ATP + L-Citrulline + L-Aspartate <=> AMP + Diphosphate + N-(L-Arginino)succinate (R01954, EC 6.3.4.5). Catalysed by argininosuccinate synthase: LAJ60_06325.
3) N-(L-Arginino)succinate => L-Arginine + Fumarate. N-(L-Arginino)succinate <=> Fumarate + L-Arginine (R01086, EC 4.3.2.1). Catalysed by argininosuccinate lyase: argH (LAJ60_05965).

## Valine/isoleucine biosynthesis, pyruvate => valine / 2-oxobutanoate => isoleucine (module M00019, partly present)
1) Pyruvate => (S)-2-Acetolactate. (S)-2-Acetolactate + CO2 <=> 2 Pyruvate (R00226, EC 2.2.1.6). Catalysed by acetolactate synthase I/II/III large subunit: LAJ60_02850.
2) (S)-2-Acetolactate <=> 3-Hydroxy-3-methyl-2-oxobutanoic acid (R05071, EC 1.1.1.86). Catalysed by ketol-acid reductoisomerase: ilvC (LAJ60_02490).
3) 3-Hydroxy-3-methyl-2-oxobutanoic acid => (R)-2,3-Dihydroxy-3-methylbutanoate. (R)-2,3-Dihydroxy-3-methylbutanoate + NADP+ <=> 3-Hydroxy-3-methyl-2-oxobutanoic acid + NADPH + H+ (R04440, EC 1.1.1.86). Catalysed by ketol-acid reductoisomerase: ilvC.
- Alternative to steps 2-3: (S)-2-Acetolactate => (R)-2,3-Dihydroxy-3-methylbutanoate. (R)-2,3-Dihydroxy-3-methylbutanoate + NADP+ <=> (S)-2-Acetolactate + NADPH + H+ (R04439, EC 1.1.1.86). Catalysed by ketol-acid reductoisomerase: ilvC.
4) (R)-2,3-Dihydroxy-3-methylbutanoate => 3-Methyl-2-oxobutanoic acid. (R)-2,3-Dihydroxy-3-methylbutanoate <=> 3-Methyl-2-oxobutanoic acid + H2O (R04441, EC 4.2.1.9). Catalysed by dihydroxy-acid dehydratase: ilvD (LAJ60_06670).
5) 3-Methyl-2-oxobutanoic acid <=> L-Valine. L-Valine + 2-Oxoglutarate <=> 3-Methyl-2-oxobutanoic acid + L-Glutamate (R01214, EC 2.6.1.42). Catalysed by branched-chain amino acid aminotransferase: LAJ60_02005.
6) New starting compound: 2-Oxobutanoate => (S)-2-Aceto-2-hydroxybutanoate. Pyruvate + 2-Oxobutanoate <=> (S)-2-Aceto-2-hydroxybutanoate + CO2 (R08648, EC 2.2.1.6). Catalysed by acetolactate synthase I/II/III large subunit: LAJ60_02850.
7) (S)-2-Aceto-2-hydroxybutanoate <=> (R)-3-Hydroxy-3-methyl-2-oxopentanoate (R05069, EC 1.1.1.86). Catalysed by ketol-acid reductoisomerase: ilvC.
8) (R)-3-Hydroxy-3-methyl-2-oxopentanoate => (R)-2,3-Dihydroxy-3-methylpentanoate. (R)-2,3-Dihydroxy-3-methylpentanoate + NADP+ <=> (R)-3-Hydroxy-3-methyl-2-oxopentanoate + NADPH + H+ (R05068, EC 1.1.1.86). Catalysed by ketol-acid reductoisomerase: ilvC.
9) (R)-2,3-Dihydroxy-3-methylpentanoate => (S)-3-Methyl-2-oxopentanoic acid. (R)-2,3-Dihydroxy-3-methylpentanoate <=> (S)-3-Methyl-2-oxopentanoic acid + H2O (R05070, EC 4.2.1.9). Catalysed by dihydroxy-acid dehydratase: ilvD.
10) (S)-3-Methyl-2-oxopentanoic acid <=> L-Isoleucine. L-Isoleucine + 2-Oxoglutarate <=> (S)-3-Methyl-2-oxopentanoic acid + L-Glutamate (R02199, EC 2.6.1.42). Catalysed by branched-chain amino acid aminotransferase: LAJ60_02005.

## Phenylalanine biosynthesis, chorismate => phenylpyruvate => phenylalanine (module M00024, partly present)
1) Chorismate <=> Prephenate (R01715, EC 5.4.99.5). Catalysed by chorismate mutase: LAJ60_05890.
2) Prephenate => Phenylpyruvate. Prephenate <=> Phenylpyruvate + H2O + CO2 (R01373, EC 4.2.1.51). Catalysed by prephenate dehydratase: LAJ60_07370.
3) Phenylpyruvate => L-Phenylalanine. L-Phenylalanine + 2-Oxoglutarate <=> Phenylpyruvate + L-Glutamate (R00694, EC 2.6.1.1). Catalysed by aspartate aminotransferase: LAJ60_03190.

## Serine biosynthesis, glycerate-3P => serine (module M00020, partly present)
1) 3-Phospho-D-glycerate <=> 3-Phosphonooxypyruvate. 3-Phospho-D-glycerate + NAD+ <=> 3-Phosphonooxypyruvate + NADH + H+ (R01513, EC 1.1.1.95). Catalysed by D-3-phosphoglycerate dehydrogenase / 2-oxoglutarate reductase: LAJ60_02830.
2) 3-Phosphonooxypyruvate <=> O-Phospho-L-serine. O-Phospho-L-serine + 2-Oxoglutarate <=> 3-Phosphonooxypyruvate + L-Glutamate (R04173, EC 2.6.1.52). Catalysed by phosphoserine aminotransferase: LAJ60_07690.
3) O-Phospho-L-serine => L-Serine. Reaction R00582. No gene is listed for this step.

## Further reactions
- L-Threonine => 2-Oxobutanoate. L-Threonine <=> 2-Oxobutanoate + Ammonia (R00996, EC 4.3.1.19). Catalysed by threonine dehydratase: ilvA (LAJ60_02370).
- L-Methionine => S-Adenosyl-L-methionine. Orthophosphate + Diphosphate + S-Adenosyl-L-methionine <=> ATP + L-Methionine + H2O (R00177, EC 2.5.1.6). Catalysed by S-adenosylmethionine synthetase: metK (LAJ60_07285).
- D-Fructose 1,6-bisphosphate <=> D-Glyceraldehyde 3-phosphate. D-Fructose 1,6-bisphosphate <=> Glycerone phosphate + D-Glyceraldehyde 3-phosphate (R01068, EC 4.1.2.13). Catalysed by fructose-bisphosphate aldolase, class I: LAJ60_05415.
- Prephenate => 3-(4-Hydroxyphenyl)pyruvate. Prephenate + NAD+ <=> 3-(4-Hydroxyphenyl)pyruvate + CO2 + NADH + H+ (R01728, EC 1.3.1.12). Catalysed by cyclohexadieny/prephenate dehydrogenase: LAJ60_05985.
- 3-(4-Hydroxyphenyl)pyruvate => L-Tyrosine. L-Tyrosine + 2-Oxoglutarate <=> 3-(4-Hydroxyphenyl)pyruvate + L-Glutamate (R00734, EC 2.6.1.1). Catalysed by aspartate aminotransferase: LAJ60_03190.
- L-Arogenate => L-Tyrosine. L-Arogenate + NAD+ <=> L-Tyrosine + CO2 + NADH + H+ (R00732, EC 1.3.1.43). Catalysed by cyclohexadieny/prephenate dehydrogenase: LAJ60_05985.
- L-Arogenate => L-Phenylalanine. L-Arogenate <=> L-Phenylalanine + H2O + CO2 (R00691, EC 4.2.1.51). Catalysed by prephenate dehydratase: LAJ60_07370.
- D-Ribose 5-phosphate => 5-Phospho-alpha-D-ribose 1-diphosphate. ATP + D-Ribose 5-phosphate <=> AMP + 5-Phospho-alpha-D-ribose 1-diphosphate (R01049, EC 2.7.6.1). Catalysed by ribose-phosphate pyrophosphokinase: LAJ60_03290.
- L-Aspartate <=> Oxaloacetate. L-Aspartate + 2-Oxoglutarate <=> Oxaloacetate + L-Glutamate (R00355, EC 2.6.1.1). Catalysed by aspartate aminotransferase: LAJ60_03190.
- L-Glutamate => L-Glutamine. ATP + L-Glutamate + Ammonia <=> ADP + Orthophosphate + L-Glutamine (R00253, EC 6.3.1.2). Catalysed by glutamine synthetase: glnA (LAJ60_02080), LAJ60_07785.
- Glycine <=> L-Serine. 5,10-Methylenetetrahydrofolate + Glycine + H2O <=> Tetrahydrofolate + L-Serine (R00945, EC 2.1.2.1). Catalysed by glycine hydroxymethyltransferase: LAJ60_01685.
- L-Serine => Pyruvate. L-Serine <=> Pyruvate + Ammonia (R00220, EC 4.3.1.17, 4.3.1.19). Catalysed by L-serine dehydratase: LAJ60_00695; threonine dehydratase: ilvA.
- (S)-1-Pyrroline-5-carboxylate => L-Proline. L-Proline + NAD+ <=> (S)-1-Pyrroline-5-carboxylate + NADH + H+ (R01248, EC 1.5.1.2). Catalysed by pyrroline-5-carboxylate reductase: LAJ60_04370.
- L-Leucine <=> 4-Methyl-2-oxopentanoate. L-Leucine + 2-Oxoglutarate <=> 4-Methyl-2-oxopentanoate + L-Glutamate (R01090, EC 2.6.1.42). Catalysed by branched-chain amino acid aminotransferase: LAJ60_02005.

## Modules complete in this genome
- Shikimate pathway, phosphoenolpyruvate + erythrose-4P => chorismate (M00022)
- Ornithine biosynthesis, glutamate => ornithine (M00028)
- Citrate cycle, first carbon oxidation, oxaloacetate => 2-oxoglutarate (M00010)
- Glycolysis, core module involving three-carbon compounds (M00002)
- PRPP biosynthesis, ribose-5P => PRPP (M00005)
- Pentose phosphate pathway, non-oxidative phase, fructose-6P => ribose-5P (M00007)
- Proline biosynthesis, glutamate => proline (M00015)
- Lysine biosynthesis, succinyl-DAP pathway, aspartate => lysine (M00016)
- Threonine biosynthesis, aspartate => homoserine => threonine (M00018)
- Arginine biosynthesis, ornithine => arginine (M00844)
